Methionine and cysteine metabolism in Enterococcus faecalis UAA702
Subsystem of AGORA2 Enterococcus faecalis UAA702, a genome-scale metabolic model of Enterococcus faecalis UAA702, version 2.01. It holds 12 reactions and 17 genes.

1. S-adenosylhomocysteine nucleosidase reversible, EC 3.2.2.9
   S-Adenosyl-L-homocysteine + H2O ⇌ Adenine + S-Ribosyl-L-homocysteine  (cytosol)
   Genes: UK1_RS16030 and UK1_RS16030

2. S-ribosylhomocysteine cleavage enzyme, EC 4.4.1.21
   S-Ribosyl-L-homocysteine → 4,5-dihydroxy-2,3-pentanedione + L-homocysteine  (cytosol)
   Genes: UK1_RS09425

3. Cystathionine Beta-Synthase, EC 4.2.1.22
   L-homocysteine + L-serine → L-cystathionine + H2O  (cytosol)
   Genes: 1158640.3.1413_5.peg or 1158640.3.273_8.peg

4. Cystathionine G-Lyase, EC 4.4.1.1
   L-cystathionine + H2O → 2-Oxobutanoate + L-cysteine + Ammonium  (cytosol)
   Genes: UK1_RS05355

5. Cysteine Desulfhydrase, EC 4.4.1.1
   L-cysteine + H2O → Hydrogen sulfide + Ammonium + Pyruvate  (cytosol)
   Genes: UK1_RS05355 or (UK1_RS18585 or UK1_RS16735)

6. cysteine synthase, EC 2.5.1.47
   O-Acetyl-L-serine + Hydrogen sulfide → Acetate + L-cysteine + H+  (cytosol)
   Genes: 1158640.3.1413_5.peg or 1158640.3.273_8.peg

7. cysteine synthase (Thiosulfate), EC 2.5.1.47
   O-Acetyl-L-serine + Reduced thioredoxin + thiosulfate(2-) ⇌ Acetate + L-cysteine + H+ + Sulfite + Oxidized thioredoxin  (cytosol)
   Genes: UK1_RS11115

8. L-methionine-S-oxide reductase, reversible, EC 1.8.4.13, 1.8.4.14
   L-Methionine Sulfoxide + Reduced thioredoxin ⇌ H2O + L-methionine + Oxidized thioredoxin  (cytosol)
   Genes: UK1_RS11565

9. Methionine Adenosyltransferase, EC 2.5.1.6
   ATP + H2O + L-methionine → S-Adenosyl-L-methionine + phosphate + Diphosphate  (cytosol)
   Genes: UK1_RS07340

10. cystathionine b-lyase, EC 4.4.1.8
   L-cystathionine + H2O → L-homocysteine + Ammonium + Pyruvate  (cytosol)
   Genes: 1158640.3.2907_18.peg

11. Serine acetyltransferase (EC 2.3.1.30)
   Acetyl-CoA + L-serine → O-Acetyl-L-serine + CoA  (cytosol)
   Genes: 1158640.3.1030_3.peg or 1158640.3.87_1.peg

12. L-Serine Ammonia-Lyase Ec:4.3.1.17
   L-serine → Ammonium + Pyruvate  (cytosol)
   Genes: (UK1_RS04500 or UK1_RS16150) and (UK1_RS16145 or UK1_RS04495)

Genes: UK1_RS16030, UK1_RS05355, UK1_RS18585, UK1_RS16735, 1158640.3.1413_5.peg, 1158640.3.273_8.peg, UK1_RS11115, 1158640.3.2907_18.peg, UK1_RS07340, UK1_RS11565, UK1_RS09425, 1158640.3.1030_3.peg, 1158640.3.87_1.peg, UK1_RS04500, UK1_RS16150, UK1_RS16145, UK1_RS04495